The Consensus Genome-Scale Metabolic Model of Yeast (SchubertP/DeleteriousGenes), a genome-scale metabolic model of Saccharomyces cerevisiae S288C: subsystems with one or two reactions

1. D-Glucuronolactone:NAD+ oxidoreductase, EC 1.2.1.3
   2 H2O + NAD + D-Glucuronolactone -> 3 H+ + NADH + D-Glucarate  (cytoplasm)
   Genes: HFD1
2. 4-Trimethylammoniobutanal:NAD+ 1-oxidoreductase; 4-Trimethylammoniobutanal:NAD+ oxidoreductase, EC 1.2.1.3
   H2O + NAD + 4-Trimethylammoniobutanal <-> 2 H+ + NADH + 4-Trimethylammoniobutanoate  (cytoplasm)
   Genes: HFD1
Subsystem: Ascorbate and aldarate metabolism

1. superoxide:superoxide oxidoreductase, EC 1.15.1.1
   2 H+ + 2 superoxide -> hydrogen peroxide + oxygen  (cytoplasm)
   Genes: SOD1
2. superoxide:superoxide oxidoreductase, EC 1.15.1.1
   2 H+ + 2 superoxide -> hydrogen peroxide + oxygen  (mitochondrion)
   Genes: SOD2
Subsystem: Superoxide metabolism

1. 2,4-dienoyl-CoA reductase (trans-2,trans-4-dodecadienoyl-CoA), EC 1.3.1.34
   NADPH + trans-2,trans-4-dodecadienoyl-CoA -> trans-dodec-3-enoyl-CoA + NADP(+) + 3 H+  (peroxisome)
   Genes: SPS19
   Evidence: PMID 12697341
2. 2,4-dienoyl-CoA reductase (trans-2,trans-4-tetradecadienoyl-CoA), EC 1.3.1.34
   H+ + NADPH + trans-2,trans-4-tetradecadienoyl-CoA -> NADP(+) + trans-tetradec-3-enoyl-CoA  (peroxisome)
   Genes: SPS19
   Evidence: PMID 12697341
Subsystem: Ascospore biosynthesis

1. Benzil reductase ((S)-benzoin forming) IRC24 (EC 1.1.1.320) (Increased recombination centers protein 24)
   NADP(+) + (S)-benzoin <-> H+ + NADPH + benzil  (cytoplasm)
   Genes: IRC24
2. Acylamide aminohydrolase, EC 3.5.1.4
   H2O + Benzamide <-> ammonium + Benzoate  (cytoplasm)
   Genes: AMD2
Subsystem: Other

1. ATP:L-threonyl,bicarbonate adenylyltransferase, EC 2.7.7.87
   ATP + bicarbonate + L-threonine -> diphosphate + H2O + L-Threonylcarbamoyladenylate  (cytoplasm)
   Genes: SUA5
Subsystem: Threonylcarbamoyladenosine metabolism

1. 8-oxo-dGTP diphosphohydrolase, EC 3.6.1.55
   H2O + 8-oxo-dGTP -> diphosphate + H+ + 8-oxo-dGMP  (peroxisome)
   Genes: PCD1
Subsystem: DNA repair

1. farnesal:NAD+ oxidoreductase, EC 1.2.1.3
   H2O + NAD + 2-trans,6-trans-Farnesal <-> 2 H+ + NADH + Farnesoic acid  (cytoplasm)
   Genes: HFD1
Subsystem: Insect hormone biosynthesis

1. alkaline phosphatase, EC 3.1.3.-
   H2O + cysteamine S-phosphate -> phosphate + cysteamine  (cytoplasm)
2. Cysteamine:oxygen oxidoreductase, EC 1.13.11.19
   oxygen + cysteamine -> H+ + hypotaurine  (cytoplasm)
Subsystem: Taurine and hypotaurine metabolism

1. hydrogen sulfide transport
   hydrogen sulfide [cytoplasm] -> hydrogen sulfide [extracellular]
   Genes: SOA1
2. taurocholate transport
   taurocholate [extracellular] -> taurocholate [cytoplasm]
   Genes: SOA1
Subsystem: Transport[c, e]

1. heme a transport, cytoplasm-extracellular
   heme a [cytoplasm] <-> heme a [extracellular]
Subsystem: Transport between c and e

1. Zinc transporter YKE4
   Zn(2+) [mitochondrion] <-> Zn(2+) [vacuole]
   Genes: ZRC1 or COT1
Subsystem: Transport [m, v]

1. zymosterol transport
   zymosterol [extracellular] <-> zymosterol [cell envelope]
   Genes: PDR11 or AUS1
   Evidence: PMID 12077145
Subsystem: Transport [e, ce]

1. transfer of N-glycosylated protein to cell membrane
   G01813 [endoplasmic reticulum] -> protein N-glycosylated [cell envelope]
Subsystem: Transport [er, ce]

1. dimethylallylhydrolase
   prenyl diphosphate(3-) [cytoplasm] + H2O [cytoplasm] -> dimethylallyl phosphate [mitochondrion] + H+ [cytoplasm] + phosphate [cytoplasm]
Subsystem: Cofactor biosynthesis